One subsystem of AGORA2 Campylobacter coli 317 04, a genome-scale metabolic model of Campylobacter coli 317 04, version 2.01: 5 reactions and 6 genes.

1. 1-Phosphatidyl-1D-Myo-Inositol-3, 4-Bisphosphate 4-Phosphohydrolase, EC 3.1.3.66
   H2O + 1-phosphatidyl-1D-myo-inositol 3,4-bisphosphate(5-) → 1-phosphatidyl-1D-myo-inositol 3-phosphate(3-) + phosphate  (cytosol)
   Genes: CCO71_RS04480

2. Inositol-1, 4, 5-Trisphosphate 3-Kinase
   ATP + 1D-myo-inositol 1,4,5-trisphosphate(6-) → ADP + H+ + 1D-myo-inositol 1,3,4,5-tetrakisphosphate(8-)  (cytosol)
   Genes: CCO71_RS07535 or WP_002826277.1

3. Inositol-3, 4-Bisphosphate 4-Phosphatase, EC 3.1.3.66
   H2O + 1D-myo-Inositol 3,4-bisphosphate → 1D-myo-inositol 3-phosphate(2-) + phosphate  (cytosol)
   Genes: CCO71_RS04480

4. myo-Inositol-hexakisphosphate 6-phosphohydrolase
   H2O + myo-inositol hexakisphosphate(12-) ⇌ myo-inositol 1,3,4,5,6-pentakisphosphate(10-) + phosphate  (cytosol)
   Genes: CCO71_RS07850 or CCO71_RS03905

5. ATP:1-phosphatidyl-1D-myo-inositol-4-phosphate 5-phosphotransferase
   ATP + 1-phosphatidyl-1D-myo-inositol 4-phosphate(3-) ⇌ ADP + H+ + phosphatidylinositol 4,5-bisphosphate  (cytosol)
   Genes: WP_002824777.1

Genes: CCO71_RS04480, CCO71_RS07535, WP_002826277.1, CCO71_RS07850, CCO71_RS03905, WP_002824777.1

Subsystem: Inositol phosphate metabolism